Pathway: Peptidoglycan biosynthesis - Rhizobium sp. Y9
KEGG pathway rhiy00550
Organism: Rhizobium sp. Y9 (Prokaryotes > Bacteria > Alphaproteobacteria > Rhizobium)
Derived from the reference map by orthology, which does not show that the pathway is active here.
Only part of this genome's gene assignments is listed here.
Class: Metabolism > Glycan biosynthesis and metabolism

Reactions
  UDP-N-acetyl-alpha-D-glucosamine => UDP-N-acetyl-3-(1-carboxyvinyl)-D-glucosamine. Phosphoenolpyruvate + UDP-N-acetyl-alpha-D-glucosamine <=> UDP-N-acetyl-3-(1-carboxyvinyl)-D-glucosamine + Orthophosphate (R00660, EC 2.5.1.7). Catalysed by UDP-N-acetylglucosamine 1-carboxyvinyltransferase: BLX90_00940.
  UDP-N-acetyl-3-(1-carboxyvinyl)-D-glucosamine => UDP-N-acetylmuramate. UDP-N-acetylmuramate + NAD+ <=> UDP-N-acetyl-3-(1-carboxyvinyl)-D-glucosamine + NADH + H+ (R03191, EC 1.3.1.98). Catalysed by UDP-N-acetylmuramate dehydrogenase: BLX90_08060.
  UDP-N-acetylmuramate => UDP-N-acetylmuramoyl-L-alanine. ATP + UDP-N-acetylmuramate + L-Alanine <=> ADP + Orthophosphate + UDP-N-acetylmuramoyl-L-alanine (R03193, EC 6.3.2.8). Catalysed by UDP-N-acetylmuramate--alanine ligase: BLX90_08065.
  UDP-N-acetylmuramoyl-L-alanine => UDP-N-acetylmuramoyl-L-alanyl-D-glutamate. ATP + UDP-N-acetylmuramoyl-L-alanine + D-Glutamate <=> ADP + Orthophosphate + UDP-N-acetylmuramoyl-L-alanyl-D-glutamate (R02783, EC 6.3.2.9). Catalysed by UDP-N-acetylmuramoylalanine--D-glutamate ligase: murD (BLX90_08080).
  UDP-N-acetylmuramoyl-L-alanyl-gamma-D-glutamyl-L-lysine + D-Alanyl-D-alanine => UDPMurNAc(oyl-L-Ala-D-gamma-Glu-L-Lys-D-Ala-D-Ala). ATP + UDP-N-acetylmuramoyl-L-alanyl-gamma-D-glutamyl-L-lysine + D-Alanyl-D-alanine <=> ADP + Orthophosphate + UDPMurNAc(oyl-L-Ala-D-gamma-Glu-L-Lys-D-Ala-D-Ala) (R04573, EC 6.3.2.10). Catalysed by UDP-N-acetylmuramoyl-tripeptide--D-alanyl-D-alanine ligase: BLX90_08090.
  UDPMurNAc(oyl-L-Ala-D-gamma-Glu-L-Lys-D-Ala-D-Ala) + di-trans,poly-cis-Undecaprenyl phosphate => MurAc(oyl-L-Ala-D-gamma-Glu-L-Lys-D-Ala-D-Ala)-diphospho-undecaprenol. UDPMurNAc(oyl-L-Ala-D-gamma-Glu-L-Lys-D-Ala-D-Ala) + di-trans,poly-cis-Undecaprenyl phosphate <=> UMP + MurAc(oyl-L-Ala-D-gamma-Glu-L-Lys-D-Ala-D-Ala)-diphospho-undecaprenol (R05629, EC 2.7.8.13). Catalysed by phospho-N-acetylmuramoyl-pentapeptide-transferase: BLX90_08085.
  MurAc(oyl-L-Ala-D-gamma-Glu-L-Lys-D-Ala-D-Ala)-diphospho-undecaprenol => Undecaprenyl-diphospho-N-acetylmuramoyl-(N-acetylglucosamine)-L-alanyl-gamma-D-glutamyl-L-lysyl-D-alanyl-D-alanine. MurAc(oyl-L-Ala-D-gamma-Glu-L-Lys-D-Ala-D-Ala)-diphospho-undecaprenol + UDP-N-acetyl-alpha-D-glucosamine <=> Undecaprenyl-diphospho-N-acetylmuramoyl-(N-acetylglucosamine)-L-alanyl-gamma-D-glutamyl-L-lysyl-D-alanyl-D-alanine + UDP (R05662, EC 2.4.1.227). Catalysed by UDP-N-acetylglucosamine--N-acetylmuramyl-(pentapeptide) pyrophosphoryl-undecaprenol N-acetylglucosamine transferase: BLX90_08070.
  UDP-N-acetylmuramoyl-L-alanyl-D-glutamate => UDP-N-acetylmuramoyl-L-alanyl-gamma-D-glutamyl-meso-2,6-diaminopimelate. ATP + UDP-N-acetylmuramoyl-L-alanyl-D-glutamate + meso-2,6-Diaminoheptanedioate <=> ADP + Orthophosphate + UDP-N-acetylmuramoyl-L-alanyl-gamma-D-glutamyl-meso-2,6-diaminopimelate (R02788, EC 6.3.2.13). Catalysed by UDP-N-acetylmuramoyl-L-alanyl-D-glutamate--2,6-diaminopimelate ligase: BLX90_08095.
  UDP-N-acetylmuramoyl-L-alanyl-gamma-D-glutamyl-meso-2,6-diaminopimelate + D-Alanyl-D-alanine => UDP-N-acetylmuramoyl-L-alanyl-D-glutamyl-6-carboxy-L-lysyl-D-alanyl-D-alanine. ATP + UDP-N-acetylmuramoyl-L-alanyl-gamma-D-glutamyl-meso-2,6-diaminopimelate + D-Alanyl-D-alanine <=> ADP + Orthophosphate + UDP-N-acetylmuramoyl-L-alanyl-D-glutamyl-6-carboxy-L-lysyl-D-alanyl-D-alanine (R04617, EC 6.3.2.10). Catalysed by UDP-N-acetylmuramoyl-tripeptide--D-alanyl-D-alanine ligase: BLX90_08090.
  UDP-N-acetylmuramoyl-L-alanyl-D-glutamyl-6-carboxy-L-lysyl-D-alanyl-D-alanine + di-trans,poly-cis-Undecaprenyl phosphate => Undecaprenyl-diphospho-N-acetylmuramoyl-L-alanyl-D-glutamyl-meso-2,6-diaminopimeloyl-D-alanyl-D-alanine. UDP-N-acetylmuramoyl-L-alanyl-D-glutamyl-6-carboxy-L-lysyl-D-alanyl-D-alanine + di-trans,poly-cis-Undecaprenyl phosphate <=> UMP + Undecaprenyl-diphospho-N-acetylmuramoyl-L-alanyl-D-glutamyl-meso-2,6-diaminopimeloyl-D-alanyl-D-alanine (R05630, EC 2.7.8.13). Catalysed by phospho-N-acetylmuramoyl-pentapeptide-transferase: BLX90_08085.
  Undecaprenyl-diphospho-N-acetylmuramoyl-L-alanyl-D-glutamyl-meso-2,6-diaminopimeloyl-D-alanyl-D-alanine => Undecaprenyl-diphospho-N-acetylmuramoyl-(N-acetylglucosamine)-L-alanyl-D-glutamyl-meso-2,6-diaminopimeloyl-D-alanyl-D-alanine. Undecaprenyl-diphospho-N-acetylmuramoyl-L-alanyl-D-glutamyl-meso-2,6-diaminopimeloyl-D-alanyl-D-alanine + UDP-N-acetyl-alpha-D-glucosamine <=> Undecaprenyl-diphospho-N-acetylmuramoyl-(N-acetylglucosamine)-L-alanyl-D-glutamyl-meso-2,6-diaminopimeloyl-D-alanyl-D-alanine + UDP (R05032, EC 2.4.1.227). Catalysed by UDP-N-acetylglucosamine--N-acetylmuramyl-(pentapeptide) pyrophosphoryl-undecaprenol N-acetylglucosamine transferase: BLX90_08070.
  UDP-N-acetyl-3-(1-carboxyvinyl)-D-glucosamine => UDP-N-acetylmuramate. UDP-N-acetylmuramate + NADP+ <=> UDP-N-acetyl-3-(1-carboxyvinyl)-D-glucosamine + NADPH + H+ (R03192, EC 1.3.1.98). Catalysed by UDP-N-acetylmuramate dehydrogenase: BLX90_08060.
  D-Alanine <=> D-Alanyl-D-alanine. ATP + 2 D-Alanine <=> ADP + Orthophosphate + D-Alanyl-D-alanine (R01150, EC 6.3.2.4). Catalysed by D-alanine-D-alanine ligase: BLX90_08050.
  trans,trans-Farnesyl diphosphate => di-trans,poly-cis-Undecaprenyl diphosphate. trans,trans-Farnesyl diphosphate + 8 Isopentenyl diphosphate <=> di-trans,poly-cis-Undecaprenyl diphosphate + 8 Diphosphate (R06447, EC 2.5.1.31). Catalysed by undecaprenyl diphosphate synthase: BLX90_05045.
  di-trans,poly-cis-Undecaprenyl diphosphate => di-trans,poly-cis-Undecaprenyl phosphate. di-trans,poly-cis-Undecaprenyl diphosphate + H2O <=> di-trans,poly-cis-Undecaprenyl phosphate + Orthophosphate (R05627, EC 3.6.1.27). Catalysed by undecaprenyl-diphosphatase: BLX90_03275, BLX90_13015.

Other genes on the map
  BLX90_03605: cell division protein [K03587; EC 3.4.16.4]
  BLX90_08100: cell division protein [K03587; EC 3.4.16.4]
  BLX90_08075: putative lipid II flippase FtsW [K03588; EC 2.4.99.28]
  BLX90_11075: monofunctional biosynthetic peptidoglycan transglycosylase [K03814; EC 2.4.99.28]
  BLX90_02945: penicillin-binding protein [K05366; EC 2.4.99.28, 3.4.16.4]
  BLX90_04865: penicillin-binding protein [K05366; EC 2.4.99.28, 3.4.16.4]
  BLX90_12130: penicillin-binding protein [K05366; EC 2.4.99.28, 3.4.16.4]
  BLX90_16395: penicillin-binding protein 1C [K05367; EC 2.4.99.28]
  BLX90_05420: D-alanyl-D-alanine carboxypeptidase [K07258; EC 3.4.16.4]
  BLX90_09140: peptidase M15 [K07258; EC 3.4.16.4]
